Fatty Acid Biosynthesis (SMP0435308)

Organism: Clostridium clostridioforme CM201
Category: Metabolite Pathway / Metabolic
Propagated by homology from SMP0000919

Description
The fatty acid biosynthesis starts from acetyl-CoA reacting either with a holo-[acp] through a 3-oxoacyl-[acp] synthase 3 resulting in an acetyl-[acp] or react with hydrogen carbonate through an ATP driven acetyl-CoA carboxylase resulting in a malonyl-CoA. Malonyl-CoA reacts with a holo-acp] through a malonyl-CoA-ACP transacylase resulting in a malonyl-[acp]. This compound can react with a KASI protein resulting in an acetyl-[acp]. A malonyl-[acp] can also react with an acetyl-[acp] through KASI and KASII or with acetyl-CoA through a beta-ketoacyl-ACP synthase to produce an acetoacetyl-[acp]. An acetoacetyl-[acp] is also known as a 3-oxoacyl-[acp]. A 3-oxoacyl-[acp] is reduced through a NDPH mediated 3-oxoacyl-[acp] reductase resulting in a (3R)-3-hydroxyacyl-[acp] (R3 hydroxydecanoyl-[acp]) which can either join the fatty acid metabolism, be dehydrated by an 3R-hydroxymyristoyl-[acp] dehydratase to produce a trans-2-enoyl-[acp] or be dehydrated by a hydroxydecanoyl-[acp] to produce a trans-delta2 decenoyl-[acp]. Trans-2-enoyl-[acp] is reduced by a NADH driven enoyl-[acp] reductase resulting in a 2,3,4-saturated fatty acyl-[acp]. This product then reacts with malonyl-[acp] through KASI and KASII resulting in a holo-acyl carrier protein and a 3- oxoacyl-[acp]. Trans-delta2 decenoyl-[acp] reacts with a 3-hydroxydecanoyl-[acp] dehydrase producing a cis-delta 3-decenoyl-ACP. This product then reacts with KASI to produce a 3-oxo-cis-delta5-dodecenoyl-[acp], which in turn is reduced by a NADPH driven 3-oxoacyl-[acp] resulting in a 3R-hydroxy cis delta5-dodecenoyl-acp. This product is dehydrated by a (3R)-hydroxymyristoyl-[acp] dehydratase resulting in a trans-delta 3- cis-delta 5-dodecenoyl-[acp] which in turn is reduced by a NADH driven enoyl-[acp] reductase resulting in a cis-delta5-dodecenoyl-acp which becomes a metabolite of fatty acid metabolism